One subsystem of bin_101 (msysbio/microbetag), a genome-scale metabolic model of an organism or community that the file does not name: 3 reactions and 2 genes.
The model file names no subsystems; reactions are grouped by the subsystem or pathway that their identifiers have in BiGG, VMH, KEGG or MetaCyc, so a group may be only a fragment of its pathway.

1. Nicotinate-mononucleotide adenylyltransferase, EC 6.3.5.1
   ATP + Deamino-NAD+ + L-Glutamine + H2O → AMP + L-Glutamate + H+ + Nicotinamide adenine dinucleotide + Diphosphate  (cytosol)
   Genes: c_000000002415_13

2. Purine nucleoside phosphorylase, EC 2.4.2.1
   Phosphate + N Ribosylnicotinamide ⇌ H+ + Nicotinamide + Alpha-D-Ribose 1-phosphate  (cytosol)
   Genes: c_000000005852_13

3. Nucleotide phosphatase, EC 2.4.2.1
   H+ + Nicotinate + Alpha-D-Ribose 1-phosphate → Nicotinate D-ribonucleoside + Phosphate  (cytosol)
   Genes: c_000000005852_13

Subsystem: NAD Metabolism